Glutathione metabolism in Acinetobacter baumannii ANC 4097
Subsystem of AGORA2 Acinetobacter baumannii ANC 4097, a genome-scale metabolic model of Acinetobacter baumannii ANC 4097, version 2.01. It holds 7 reactions and 11 genes.

1. (5-Glutamyl)-peptide:amino-acid 5-glutamyltransferase, EC 2.3.2.2
   L-3-Cyanoalanine + L-glutamate + proton <=> gamma-Glutamyl-beta-cyanoalanine + Water  (cytosol)
   Genes: F912_RS10115

2. (5-Glutamyl)-peptide:amino-acid 5-glutamyltransferase, EC 2.3.2.2
   L-3-Cyanoalanine + L-glutamate + 2 proton => gamma-Glutamyl-3-aminopropiononitrile + Carbon dioxide + Water  (cytosol)
   Genes: F912_RS10115

3. Alanyl Aminopeptidase (Cys-Gly), EC 3.4.11.1, 3.4.11.2, 3.4.11.23, 3.4.13.-, 3.4.13.18
   L-cysteinylglycine + Water => L-cysteine + Glycine  (cytosol)
   Genes: (F912_RS18980 or F912_RS16395) or F912_RS07030 or (F912_RS17085 or F912_RS19135) or F912_RS18360

4. Gamma-Glutamylcysteine Synthetase, EC 6.3.2.2
   ATP + L-cysteine + L-glutamate => ADP + gamma-L-Glutamyl-L-cysteine + proton + hydrogenphosphate  (cytosol)
   Genes: F912_RS24240

5. Glutathione Synthetase, EC 6.3.2.3
   ATP + gamma-L-Glutamyl-L-cysteine + Glycine => ADP + Reduced glutathione + proton + hydrogenphosphate  (cytosol)
   Genes: F912_RS24085

6. Glutathione Peroxidase, EC 1.11.1.9
   2 Reduced glutathione + Hydrogen peroxide => Oxidized glutathione + 2 Water  (cytosol)
   Genes: F912_RS06650 or F912_RS13795

7. Gamma-glutamyltransferase, EC 2.3.2.2
   L-cysteinylglycine + L-glutamate => Reduced glutathione + Water  (cytosol)
   Genes: F912_RS10115